Transport, extracellular in an organism or community that the file does not name (part 3 of 7)
Subsystem of HepG2 (SysBioChalmers/EnzymeConstrained_humanModels), a genome-scale metabolic model of an organism or community that the file does not name. It holds 1592 reactions and 325 genes.

- asparagine [cytosol] + threonine [extracellular] <-> asparagine [extracellular] + threonine [cytosol]. HMR_5569, encoded by SLC7A5.
- asparagine [cytosol] + homoserine [extracellular] <-> asparagine [extracellular] + homoserine [cytosol]. HMR_5570, encoded by SLC7A5.
- asparagine [cytosol] + isoleucine [extracellular] <-> asparagine [extracellular] + isoleucine [cytosol]. HMR_5571, encoded by SLC7A5.
- asparagine [extracellular] + glycine [cytosol] + Na+ [extracellular] -> asparagine [cytosol] + glycine [extracellular] + Na+ [cytosol]. HMR_5752, encoded by SLC7A6.
- asparagine [cytosol] + glycine [extracellular] + Na+ [extracellular] -> asparagine [extracellular] + glycine [cytosol] + Na+ [cytosol]. HMR_5597, encoded by SLC7A6 or SLC7A5.
- asparagine [extracellular] + glutamine [cytosol] + Na+ [extracellular] -> asparagine [cytosol] + glutamine [extracellular] + Na+ [cytosol]. HMR_5754, encoded by SLC7A6 or SLC1A5.
- asparagine [cytosol] + glutamine [extracellular] + Na+ [extracellular] -> asparagine [extracellular] + glutamine [cytosol] + Na+ [cytosol]. HMR_5627, encoded by SLC7A6 or SLC1A5.
- asparagine [extracellular] + Na+ [extracellular] + serine [cytosol] -> asparagine [cytosol] + Na+ [cytosol] + serine [extracellular]. HMR_5755, encoded by SLC7A6 or SLC1A5.
- asparagine [cytosol] + Na+ [extracellular] + serine [extracellular] -> asparagine [extracellular] + Na+ [cytosol] + serine [cytosol]. HMR_5642, encoded by SLC7A6 or SLC1A5.
- asparagine [extracellular] + methionine [cytosol] + Na+ [extracellular] -> asparagine [cytosol] + methionine [extracellular] + Na+ [cytosol]. HMR_5756, encoded by SLC7A6.
- asparagine [cytosol] + methionine [extracellular] + Na+ [extracellular] -> asparagine [extracellular] + methionine [cytosol] + Na+ [cytosol]. HMR_5657, encoded by SLC7A6 or SLC7A5.
- asparagine [extracellular] + Na+ [extracellular] + tryptophan [cytosol] -> asparagine [cytosol] + Na+ [cytosol] + tryptophan [extracellular]. HMR_5757, encoded by SLC7A6.
- asparagine [cytosol] + Na+ [extracellular] + tryptophan [extracellular] -> asparagine [extracellular] + Na+ [cytosol] + tryptophan [cytosol]. HMR_5672, encoded by SLC7A6 or SLC7A5.
- asparagine [extracellular] + Na+ [extracellular] + phenylalanine [cytosol] -> asparagine [cytosol] + Na+ [cytosol] + phenylalanine [extracellular]. HMR_5758, encoded by SLC7A6.
- asparagine [cytosol] + Na+ [extracellular] + phenylalanine [extracellular] -> asparagine [extracellular] + Na+ [cytosol] + phenylalanine [cytosol]. HMR_5687, encoded by SLC7A6.
- asparagine [extracellular] + Na+ [extracellular] + tyrosine [cytosol] -> asparagine [cytosol] + Na+ [cytosol] + tyrosine [extracellular]. HMR_5759, encoded by SLC7A6.
- asparagine [cytosol] + Na+ [extracellular] + tyrosine [extracellular] -> asparagine [extracellular] + Na+ [cytosol] + tyrosine [cytosol]. HMR_5702, encoded by SLC7A6.
- asparagine [extracellular] + cysteine [cytosol] + Na+ [extracellular] -> asparagine [cytosol] + cysteine [extracellular] + Na+ [cytosol]. HMR_5760, encoded by SLC7A6 or SLC1A5.
- asparagine [cytosol] + cysteine [extracellular] + Na+ [extracellular] -> asparagine [extracellular] + cysteine [cytosol] + Na+ [cytosol]. HMR_5717, encoded by SLC7A6 or SLC1A5 or SLC1A4.
- asparagine [extracellular] + leucine [cytosol] + Na+ [extracellular] -> asparagine [cytosol] + leucine [extracellular] + Na+ [cytosol]. HMR_5761, encoded by SLC7A6.
- asparagine [cytosol] + leucine [extracellular] + Na+ [extracellular] -> asparagine [extracellular] + leucine [cytosol] + Na+ [cytosol]. HMR_5732, encoded by SLC7A6.
- asparagine [extracellular] + Na+ [extracellular] + proline [cytosol] -> asparagine [cytosol] + Na+ [cytosol] + proline [extracellular]. HMR_5762, encoded by SLC7A6.
- asparagine [cytosol] + Na+ [extracellular] + proline [extracellular] -> asparagine [extracellular] + Na+ [cytosol] + proline [cytosol]. HMR_5747, encoded by SLC7A6.
- asparagine [extracellular] + Na+ [extracellular] + valine [cytosol] -> asparagine [cytosol] + Na+ [cytosol] + valine [extracellular]. HMR_5763, encoded by SLC7A6.
- asparagine [cytosol] + Na+ [extracellular] + valine [extracellular] -> asparagine [extracellular] + Na+ [cytosol] + valine [cytosol]. HMR_5778, encoded by SLC7A6.
- asparagine [extracellular] + Na+ [extracellular] + threonine [cytosol] -> asparagine [cytosol] + Na+ [cytosol] + threonine [extracellular]. HMR_5764, encoded by SLC7A6 or SLC1A5.
- asparagine [cytosol] + Na+ [extracellular] + threonine [extracellular] -> asparagine [extracellular] + Na+ [cytosol] + threonine [cytosol]. HMR_5793, encoded by SLC7A6 or SLC1A5.
- asparagine [extracellular] + homoserine [cytosol] + Na+ [extracellular] -> asparagine [cytosol] + homoserine [extracellular] + Na+ [cytosol]. HMR_5765, encoded by SLC7A6.
- asparagine [cytosol] + homoserine [extracellular] + Na+ [extracellular] -> asparagine [extracellular] + homoserine [cytosol] + Na+ [cytosol]. HMR_5808, encoded by SLC7A6.
- asparagine [extracellular] + isoleucine [cytosol] + Na+ [extracellular] -> asparagine [cytosol] + isoleucine [extracellular] + Na+ [cytosol]. HMR_5766, encoded by SLC7A6.
- asparagine [cytosol] + isoleucine [extracellular] + Na+ [extracellular] -> asparagine [extracellular] + isoleucine [cytosol] + Na+ [cytosol]. HMR_5823, encoded by SLC7A6.
- asparagine [extracellular] + lysine [cytosol] + Na+ [extracellular] -> asparagine [cytosol] + lysine [extracellular] + Na+ [cytosol]. HMR_5882, encoded by SLC7A6.
- asparagine [cytosol] + lysine [extracellular] -> asparagine [extracellular] + lysine [cytosol]. HMR_5918, encoded by SLC7A9 or SLC7A6 or SLC3A1.
- asparagine [extracellular] + Na+ [extracellular] + ornithine [cytosol] -> asparagine [cytosol] + Na+ [cytosol] + ornithine [extracellular]. HMR_5884, encoded by SLC7A6.
- asparagine [cytosol] + ornithine [extracellular] -> asparagine [extracellular] + ornithine [cytosol]. HMR_5950, encoded by SLC7A9 or SLC7A6 or SLC3A1.
- asparagine [extracellular] + histidine [cytosol] + Na+ [extracellular] -> asparagine [cytosol] + histidine [extracellular] + Na+ [cytosol]. HMR_5885, encoded by SLC7A6.
- asparagine [cytosol] + histidine [extracellular] -> asparagine [extracellular] + histidine [cytosol]. HMR_5966, encoded by SLC7A9 or SLC7A6 or SLC3A1.
- asparagine [extracellular] + citrulline [cytosol] + Na+ [extracellular] -> asparagine [cytosol] + citrulline [extracellular] + Na+ [cytosol]. HMR_5886, encoded by SLC7A6.
- asparagine [cytosol] + citrulline [extracellular] -> asparagine [extracellular] + citrulline [cytosol]. HMR_5982, encoded by SLC7A9 or SLC7A6 or SLC3A1.
- asparagine [extracellular] + H+ [cytosol] + Na+ [extracellular] -> asparagine [cytosol] + H+ [extracellular] + Na+ [cytosol]. HMR_6382, encoded by SLC38A5 or ENSG00000087916 or SLC38A1 or SLC38A2 or SLC38A4.
- citrulline [cytosol] + histidine [extracellular] <-> citrulline [extracellular] + histidine [cytosol]. HMR_5586, encoded by SLC7A6 or SLC7A5.
- citrulline [extracellular] + glycine [cytosol] -> citrulline [cytosol] + glycine [extracellular]. HMR_5971, encoded by SLC7A9 or SLC7A6 or SLC3A1.
- citrulline [cytosol] + glycine [extracellular] + Na+ [extracellular] -> citrulline [extracellular] + glycine [cytosol] + Na+ [cytosol]. HMR_5831, encoded by SLC7A6.
- citrulline [extracellular] + glutamine [cytosol] -> citrulline [cytosol] + glutamine [extracellular]. HMR_5973, encoded by SLC7A9 or SLC7A6 or SLC3A1.
- citrulline [cytosol] + glutamine [extracellular] + Na+ [extracellular] -> citrulline [extracellular] + glutamine [cytosol] + Na+ [cytosol]. HMR_5841, encoded by SLC7A6.
- citrulline [extracellular] + serine [cytosol] -> citrulline [cytosol] + serine [extracellular]. HMR_5974, encoded by SLC7A9 or SLC7A6 or SLC3A1.
- citrulline [cytosol] + Na+ [extracellular] + serine [extracellular] -> citrulline [extracellular] + Na+ [cytosol] + serine [cytosol]. HMR_5846, encoded by SLC7A6.
- citrulline [extracellular] + methionine [cytosol] -> citrulline [cytosol] + methionine [extracellular]. HMR_5975, encoded by SLC7A9 or SLC7A6 or SLC3A1.
- citrulline [cytosol] + methionine [extracellular] + Na+ [extracellular] -> citrulline [extracellular] + methionine [cytosol] + Na+ [cytosol]. HMR_5851, encoded by SLC7A6.
- citrulline [extracellular] + tryptophan [cytosol] -> citrulline [cytosol] + tryptophan [extracellular]. HMR_5976, encoded by SLC7A9 or SLC7A6 or SLC3A1.
- citrulline [cytosol] + Na+ [extracellular] + tryptophan [extracellular] -> citrulline [extracellular] + Na+ [cytosol] + tryptophan [cytosol]. HMR_5856, encoded by SLC7A6.
- citrulline [extracellular] + phenylalanine [cytosol] -> citrulline [cytosol] + phenylalanine [extracellular]. HMR_5977, encoded by SLC7A9 or SLC7A6 or SLC3A1.
- citrulline [cytosol] + Na+ [extracellular] + phenylalanine [extracellular] -> citrulline [extracellular] + Na+ [cytosol] + phenylalanine [cytosol]. HMR_5861, encoded by SLC7A6.
- citrulline [extracellular] + tyrosine [cytosol] -> citrulline [cytosol] + tyrosine [extracellular]. HMR_5978, encoded by SLC7A9 or SLC7A6 or SLC3A1.
- citrulline [cytosol] + Na+ [extracellular] + tyrosine [extracellular] -> citrulline [extracellular] + Na+ [cytosol] + tyrosine [cytosol]. HMR_5866, encoded by SLC7A6.
- citrulline [extracellular] + cysteine [cytosol] -> citrulline [cytosol] + cysteine [extracellular]. HMR_5979, encoded by SLC7A9 or SLC7A6 or SLC3A1.
- citrulline [cytosol] + cysteine [extracellular] + Na+ [extracellular] -> citrulline [extracellular] + cysteine [cytosol] + Na+ [cytosol]. HMR_5871, encoded by SLC7A6.
- citrulline [extracellular] + leucine [cytosol] -> citrulline [cytosol] + leucine [extracellular]. HMR_5980, encoded by SLC7A9 or SLC7A6 or SLC3A1.
- citrulline [cytosol] + leucine [extracellular] + Na+ [extracellular] -> citrulline [extracellular] + leucine [cytosol] + Na+ [cytosol]. HMR_5876, encoded by SLC7A6.
- citrulline [extracellular] + proline [cytosol] -> citrulline [cytosol] + proline [extracellular]. HMR_5981, encoded by SLC7A9 or SLC7A6 or SLC3A1.
- citrulline [cytosol] + Na+ [extracellular] + proline [extracellular] -> citrulline [extracellular] + Na+ [cytosol] + proline [cytosol]. HMR_5881, encoded by SLC7A6.
- citrulline [extracellular] + valine [cytosol] -> citrulline [cytosol] + valine [extracellular]. HMR_5983, encoded by SLC7A9 or SLC7A6 or SLC3A1.
- citrulline [cytosol] + Na+ [extracellular] + valine [extracellular] -> citrulline [extracellular] + Na+ [cytosol] + valine [cytosol]. HMR_5891, encoded by SLC7A6.
- citrulline [extracellular] + threonine [cytosol] -> citrulline [cytosol] + threonine [extracellular]. HMR_5984, encoded by SLC7A9 or SLC7A6 or SLC3A1.
- citrulline [cytosol] + Na+ [extracellular] + threonine [extracellular] -> citrulline [extracellular] + Na+ [cytosol] + threonine [cytosol]. HMR_5896, encoded by SLC7A6.
- citrulline [extracellular] + homoserine [cytosol] -> citrulline [cytosol] + homoserine [extracellular]. HMR_5985, encoded by SLC7A9 or SLC7A6 or SLC3A1.
- citrulline [cytosol] + homoserine [extracellular] + Na+ [extracellular] -> citrulline [extracellular] + homoserine [cytosol] + Na+ [cytosol]. HMR_5901, encoded by SLC7A6.
- citrulline [extracellular] + isoleucine [cytosol] -> citrulline [cytosol] + isoleucine [extracellular]. HMR_5986, encoded by SLC7A9 or SLC7A6 or SLC3A1.
- citrulline [cytosol] + isoleucine [extracellular] + Na+ [extracellular] -> citrulline [extracellular] + isoleucine [cytosol] + Na+ [cytosol]. HMR_5906, encoded by SLC7A6.
- glutamine [cytosol] + isoleucine [extracellular] <-> glutamine [extracellular] + isoleucine [cytosol]. HMR_5499, encoded by SLC7A5.
- glutamine [cytosol] + leucine [extracellular] <-> glutamine [extracellular] + leucine [cytosol]. HMR_5493, encoded by SLC7A5.
- glutamine [cytosol] + proline [extracellular] <-> glutamine [extracellular] + proline [cytosol]. HMR_5494, encoded by SLC7A5.
- glutamine [cytosol] + valine [extracellular] <-> glutamine [extracellular] + valine [cytosol]. HMR_5496, encoded by SLC7A5.
- glutamine [cytosol] + threonine [extracellular] <-> glutamine [extracellular] + threonine [cytosol]. HMR_5497, encoded by SLC7A5 or SLC7A10 or SLC3A2.
- glutamine [cytosol] + homoserine [extracellular] <-> glutamine [extracellular] + homoserine [cytosol]. HMR_5498, encoded by SLC7A5.
- glutamine [extracellular] + glycine [cytosol] + Na+ [extracellular] -> glutamine [cytosol] + glycine [extracellular] + Na+ [cytosol]. HMR_5617, encoded by SLC7A6 or SLC7A5.
- glutamine [cytosol] + glycine [extracellular] + Na+ [extracellular] -> glutamine [extracellular] + glycine [cytosol] + Na+ [cytosol]. HMR_5588, encoded by SLC7A6 or SLC7A5.
- glutamine [extracellular] + Na+ [extracellular] + serine [cytosol] -> glutamine [cytosol] + Na+ [cytosol] + serine [extracellular]. HMR_5619, encoded by SLC7A6 or SLC1A5.
- glutamine [cytosol] + Na+ [extracellular] + serine [extracellular] -> glutamine [extracellular] + Na+ [cytosol] + serine [cytosol]. HMR_5634, encoded by SLC7A6 or SLC1A5.
- glutamine [extracellular] + methionine [cytosol] + Na+ [extracellular] -> glutamine [cytosol] + methionine [extracellular] + Na+ [cytosol]. HMR_5620, encoded by SLC7A6 or SLC7A5.
- glutamine [cytosol] + methionine [extracellular] + Na+ [extracellular] -> glutamine [extracellular] + methionine [cytosol] + Na+ [cytosol]. HMR_5649, encoded by SLC7A6 or SLC7A5.
- glutamine [extracellular] + Na+ [extracellular] + tryptophan [cytosol] -> glutamine [cytosol] + Na+ [cytosol] + tryptophan [extracellular]. HMR_5621, encoded by SLC7A6 or SLC7A5.
- glutamine [cytosol] + Na+ [extracellular] + tryptophan [extracellular] -> glutamine [extracellular] + Na+ [cytosol] + tryptophan [cytosol]. HMR_5664, encoded by SLC7A6 or SLC7A5.
- glutamine [extracellular] + Na+ [extracellular] + phenylalanine [cytosol] -> glutamine [cytosol] + Na+ [cytosol] + phenylalanine [extracellular]. HMR_5622, encoded by SLC7A6 or SLC7A5.
- glutamine [cytosol] + Na+ [extracellular] + phenylalanine [extracellular] -> glutamine [extracellular] + Na+ [cytosol] + phenylalanine [cytosol]. HMR_5679, encoded by SLC7A6.
- glutamine [extracellular] + Na+ [extracellular] + tyrosine [cytosol] -> glutamine [cytosol] + Na+ [cytosol] + tyrosine [extracellular]. HMR_5623, encoded by SLC7A6 or SLC7A5.
- glutamine [cytosol] + Na+ [extracellular] + tyrosine [extracellular] -> glutamine [extracellular] + Na+ [cytosol] + tyrosine [cytosol]. HMR_5694, encoded by SLC7A6.
- cysteine [cytosol] + glutamine [extracellular] + Na+ [extracellular] -> cysteine [extracellular] + glutamine [cytosol] + Na+ [cytosol]. HMR_5624, encoded by SLC7A6 or SLC1A5.
- cysteine [cytosol] + valine [extracellular] <-> cysteine [extracellular] + valine [cytosol]. HMR_5553, encoded by SLC7A5.
- cysteine [cytosol] + threonine [extracellular] <-> cysteine [extracellular] + threonine [cytosol]. HMR_5554, encoded by SLC7A5.
- cysteine [cytosol] + homoserine [extracellular] <-> cysteine [extracellular] + homoserine [cytosol]. HMR_5555, encoded by SLC7A5.
- cysteine [cytosol] + isoleucine [extracellular] <-> cysteine [extracellular] + isoleucine [cytosol]. HMR_5556, encoded by SLC7A5.
- cysteine [extracellular] + glycine [cytosol] + Na+ [extracellular] -> cysteine [cytosol] + glycine [extracellular] + Na+ [cytosol]. HMR_5707, encoded by SLC7A6.
- cysteine [cytosol] + glycine [extracellular] + Na+ [extracellular] -> cysteine [extracellular] + glycine [cytosol] + Na+ [cytosol]. HMR_5594, encoded by SLC7A6 or SLC7A5.
- cysteine [extracellular] + glutamine [cytosol] + Na+ [extracellular] -> cysteine [cytosol] + glutamine [extracellular] + Na+ [cytosol]. HMR_5709, encoded by SLC7A6 or SLC1A5 or SLC1A4.
- cysteine [cytosol] + Na+ [extracellular] + serine [extracellular] -> cysteine [extracellular] + Na+ [cytosol] + serine [cytosol]. HMR_5639, encoded by SLC7A6 or SLC1A5 or SLC1A4.
- cysteine [extracellular] + Na+ [extracellular] + serine [cytosol] -> cysteine [cytosol] + Na+ [cytosol] + serine [extracellular]. HMR_5710, encoded by SLC7A6 or SLC1A5 or SLC1A4.
- cysteine [cytosol] + methionine [extracellular] + Na+ [extracellular] -> cysteine [extracellular] + methionine [cytosol] + Na+ [cytosol]. HMR_5654, encoded by SLC7A6 or SLC7A5.
- cysteine [extracellular] + methionine [cytosol] + Na+ [extracellular] -> cysteine [cytosol] + methionine [extracellular] + Na+ [cytosol]. HMR_5711, encoded by SLC7A6.
- cysteine [cytosol] + Na+ [extracellular] + tryptophan [extracellular] -> cysteine [extracellular] + Na+ [cytosol] + tryptophan [cytosol]. HMR_5669, encoded by SLC7A6 or SLC7A5.
- cysteine [extracellular] + Na+ [extracellular] + tryptophan [cytosol] -> cysteine [cytosol] + Na+ [cytosol] + tryptophan [extracellular]. HMR_5712, encoded by SLC7A6.
- cysteine [cytosol] + Na+ [extracellular] + phenylalanine [extracellular] -> cysteine [extracellular] + Na+ [cytosol] + phenylalanine [cytosol]. HMR_5684, encoded by SLC7A6.
- cysteine [extracellular] + Na+ [extracellular] + phenylalanine [cytosol] -> cysteine [cytosol] + Na+ [cytosol] + phenylalanine [extracellular]. HMR_5713, encoded by SLC7A6.
- cysteine [cytosol] + Na+ [extracellular] + tyrosine [extracellular] -> cysteine [extracellular] + Na+ [cytosol] + tyrosine [cytosol]. HMR_5699, encoded by SLC7A6.
- cysteine [extracellular] + Na+ [extracellular] + tyrosine [cytosol] -> cysteine [cytosol] + Na+ [cytosol] + tyrosine [extracellular]. HMR_5714, encoded by SLC7A6.
- cysteine [cytosol] + leucine [extracellular] + Na+ [extracellular] -> cysteine [extracellular] + leucine [cytosol] + Na+ [cytosol]. HMR_5730, encoded by SLC7A6.
- cysteine [extracellular] + leucine [cytosol] + Na+ [extracellular] -> cysteine [cytosol] + leucine [extracellular] + Na+ [cytosol]. HMR_5715, encoded by SLC7A6.
- cysteine [cytosol] + Na+ [extracellular] + proline [extracellular] -> cysteine [extracellular] + Na+ [cytosol] + proline [cytosol]. HMR_5745, encoded by SLC7A6.
- cysteine [extracellular] + Na+ [extracellular] + proline [cytosol] -> cysteine [cytosol] + Na+ [cytosol] + proline [extracellular]. HMR_5716, encoded by SLC7A6.
- cysteine [cytosol] + Na+ [extracellular] + valine [extracellular] -> cysteine [extracellular] + Na+ [cytosol] + valine [cytosol]. HMR_5775, encoded by SLC7A6.
- cysteine [extracellular] + Na+ [extracellular] + valine [cytosol] -> cysteine [cytosol] + Na+ [cytosol] + valine [extracellular]. HMR_5718, encoded by SLC7A6.
- cysteine [cytosol] + Na+ [extracellular] + threonine [extracellular] -> cysteine [extracellular] + Na+ [cytosol] + threonine [cytosol]. HMR_5790, encoded by SLC7A6 or SLC1A5 or SLC1A4.
- cysteine [extracellular] + Na+ [extracellular] + threonine [cytosol] -> cysteine [cytosol] + Na+ [cytosol] + threonine [extracellular]. HMR_5719, encoded by SLC7A6 or SLC1A5 or SLC1A4 or SLC7A11.
- cysteine [cytosol] + homoserine [extracellular] + Na+ [extracellular] -> cysteine [extracellular] + homoserine [cytosol] + Na+ [cytosol]. HMR_5805, encoded by SLC7A6.
- cysteine [extracellular] + homoserine [cytosol] + Na+ [extracellular] -> cysteine [cytosol] + homoserine [extracellular] + Na+ [cytosol]. HMR_5720, encoded by SLC7A6.
- cysteine [cytosol] + isoleucine [extracellular] + Na+ [extracellular] -> cysteine [extracellular] + isoleucine [cytosol] + Na+ [cytosol]. HMR_5820, encoded by SLC7A6.
- cysteine [extracellular] + isoleucine [cytosol] + Na+ [extracellular] -> cysteine [cytosol] + isoleucine [extracellular] + Na+ [cytosol]. HMR_5721, encoded by SLC7A6.
- cysteine [cytosol] + lysine [extracellular] -> cysteine [extracellular] + lysine [cytosol]. HMR_5915, encoded by SLC7A9 or SLC7A6 or SLC3A1.
- cysteine [extracellular] + lysine [cytosol] + Na+ [extracellular] -> cysteine [cytosol] + lysine [extracellular] + Na+ [cytosol]. HMR_5867, encoded by SLC7A6.
- cysteine [cytosol] + ornithine [extracellular] -> cysteine [extracellular] + ornithine [cytosol]. HMR_5947, encoded by SLC7A9 or SLC7A6 or SLC3A1.
- cysteine [extracellular] + Na+ [extracellular] + ornithine [cytosol] -> cysteine [cytosol] + Na+ [cytosol] + ornithine [extracellular]. HMR_5869, encoded by SLC7A6.
- cysteine [cytosol] + histidine [extracellular] -> cysteine [extracellular] + histidine [cytosol]. HMR_5963, encoded by SLC7A9 or SLC7A6 or SLC3A1.
- cysteine [extracellular] + histidine [cytosol] + Na+ [extracellular] -> cysteine [cytosol] + histidine [extracellular] + Na+ [cytosol]. HMR_5870, encoded by SLC7A6.
- histidine [cytosol] <-> histidine [extracellular]. HMR_5070, encoded by SLC7A2 or SLC7A8 or SLC7A5 or SLC36A1 or SLC7A1 or SLC43A1 or SLC7A7 or SLC7A3 or SLC43A2 or SLC3A2.
- histidine [extracellular] + Na+ [extracellular] -> histidine [cytosol] + Na+ [cytosol]. HMR_5333, encoded by ENSG00000087916 or SLC38A2 or SLC38A4.
- histidine [cytosol] + lysine [extracellular] <-> histidine [extracellular] + lysine [cytosol]. HMR_5580, encoded by SLC7A6 or SLC7A5.
- H+ [cytosol] + histidine [extracellular] + 2 Na+ [extracellular] -> H+ [extracellular] + histidine [cytosol] + 2 Na+ [cytosol]. HMR_5335, encoded by SLC38A3.
- histidine [cytosol] + ornithine [extracellular] <-> histidine [extracellular] + ornithine [cytosol]. HMR_5585, encoded by SLC7A6 or SLC7A5.
- glycine [cytosol] + histidine [extracellular] -> glycine [extracellular] + histidine [cytosol]. HMR_5955, encoded by SLC7A9 or SLC7A6 or SLC3A1.
- glycine [extracellular] + Na+ [extracellular] -> glycine [cytosol] + Na+ [cytosol]. HMR_5320, encoded by ENSG00000087916 or SLC38A1 or SLC38A2 or SLC38A4 or SLC6A19.
- glycine [cytosol] + serine [extracellular] <-> glycine [extracellular] + serine [cytosol]. HMR_5460, encoded by SLC7A5 or SLC7A10 or SLC3A2.
- chloride [extracellular] + glycine [extracellular] + 3 Na+ [extracellular] -> chloride [cytosol] + glycine [cytosol] + 3 Na+ [cytosol]. HMR_5457, encoded by SLC6A5.
- glycine [cytosol] + methionine [extracellular] <-> glycine [extracellular] + methionine [cytosol]. HMR_5461, encoded by SLC7A5.
- glycine [cytosol] + tryptophan [extracellular] <-> glycine [extracellular] + tryptophan [cytosol]. HMR_5462, encoded by SLC7A5.
- glycine [cytosol] + phenylalanine [extracellular] <-> glycine [extracellular] + phenylalanine [cytosol]. HMR_5463, encoded by SLC7A5.
- glycine [cytosol] + tyrosine [extracellular] <-> glycine [extracellular] + tyrosine [cytosol]. HMR_5464, encoded by SLC7A5.
- glycine [cytosol] + leucine [extracellular] <-> glycine [extracellular] + leucine [cytosol]. HMR_5466, encoded by SLC7A5.
- glycine [cytosol] + proline [extracellular] <-> glycine [extracellular] + proline [cytosol]. HMR_5467, encoded by SLC7A5.
- glycine [cytosol] + valine [extracellular] <-> glycine [extracellular] + valine [cytosol]. HMR_5469, encoded by SLC7A5.
- glycine [cytosol] + threonine [extracellular] <-> glycine [extracellular] + threonine [cytosol]. HMR_5470, encoded by SLC7A5 or SLC7A10 or SLC3A2.
- glycine [cytosol] + homoserine [extracellular] <-> glycine [extracellular] + homoserine [cytosol]. HMR_5471, encoded by SLC7A5.
- glycine [extracellular] + Na+ [extracellular] + serine [cytosol] -> glycine [cytosol] + Na+ [cytosol] + serine [extracellular]. HMR_5589, encoded by SLC7A6 or SLC7A5.
- glycine [cytosol] + Na+ [extracellular] + serine [extracellular] -> glycine [extracellular] + Na+ [cytosol] + serine [cytosol]. HMR_5632, encoded by SLC7A6 or SLC7A5.
- glycine [extracellular] + methionine [cytosol] + Na+ [extracellular] -> glycine [cytosol] + methionine [extracellular] + Na+ [cytosol]. HMR_5590, encoded by SLC7A6 or SLC7A5.
- glycine [cytosol] + methionine [extracellular] + Na+ [extracellular] -> glycine [extracellular] + methionine [cytosol] + Na+ [cytosol]. HMR_5647, encoded by SLC7A6 or SLC7A5.
- glycine [extracellular] + Na+ [extracellular] + tryptophan [cytosol] -> glycine [cytosol] + Na+ [cytosol] + tryptophan [extracellular]. HMR_5591, encoded by SLC7A6 or SLC7A5.
- glycine [cytosol] + Na+ [extracellular] + tryptophan [extracellular] -> glycine [extracellular] + Na+ [cytosol] + tryptophan [cytosol]. HMR_5662, encoded by SLC7A6 or SLC7A5.
- glycine [extracellular] + Na+ [extracellular] + phenylalanine [cytosol] -> glycine [cytosol] + Na+ [cytosol] + phenylalanine [extracellular]. HMR_5592, encoded by SLC7A6 or SLC7A5.
- glycine [cytosol] + Na+ [extracellular] + phenylalanine [extracellular] -> glycine [extracellular] + Na+ [cytosol] + phenylalanine [cytosol]. HMR_5677, encoded by SLC7A6.
- glycine [extracellular] + Na+ [extracellular] + tyrosine [cytosol] -> glycine [cytosol] + Na+ [cytosol] + tyrosine [extracellular]. HMR_5593, encoded by SLC7A6 or SLC7A5.
- glycine [cytosol] + Na+ [extracellular] + tyrosine [extracellular] -> glycine [extracellular] + Na+ [cytosol] + tyrosine [cytosol]. HMR_5692, encoded by SLC7A6.
- glycine [extracellular] + leucine [cytosol] + Na+ [extracellular] -> glycine [cytosol] + leucine [extracellular] + Na+ [cytosol]. HMR_5595, encoded by SLC7A6 or SLC7A5.
- glycine [cytosol] + leucine [extracellular] + Na+ [extracellular] -> glycine [extracellular] + leucine [cytosol] + Na+ [cytosol]. HMR_5722, encoded by SLC7A6.
- glycine [extracellular] + Na+ [extracellular] + proline [cytosol] -> glycine [cytosol] + Na+ [cytosol] + proline [extracellular]. HMR_5596, encoded by SLC7A6 or SLC7A5.
- glycine [cytosol] + Na+ [extracellular] + proline [extracellular] -> glycine [extracellular] + Na+ [cytosol] + proline [cytosol]. HMR_5737, encoded by SLC7A6.
- glycine [extracellular] + Na+ [extracellular] + valine [cytosol] -> glycine [cytosol] + Na+ [cytosol] + valine [extracellular]. HMR_5598, encoded by SLC7A6 or SLC7A5.
- glycine [cytosol] + Na+ [extracellular] + valine [extracellular] -> glycine [extracellular] + Na+ [cytosol] + valine [cytosol]. HMR_5767, encoded by SLC7A6.
- glycine [extracellular] + Na+ [extracellular] + threonine [cytosol] -> glycine [cytosol] + Na+ [cytosol] + threonine [extracellular]. HMR_5599, encoded by SLC7A6 or SLC7A5.
- glycine [cytosol] + Na+ [extracellular] + threonine [extracellular] -> glycine [extracellular] + Na+ [cytosol] + threonine [cytosol]. HMR_5782, encoded by SLC7A6.
- glycine [extracellular] + homoserine [cytosol] + Na+ [extracellular] -> glycine [cytosol] + homoserine [extracellular] + Na+ [cytosol]. HMR_5600, encoded by SLC7A6 or SLC7A5.
- glycine [cytosol] + homoserine [extracellular] + Na+ [extracellular] -> glycine [extracellular] + homoserine [cytosol] + Na+ [cytosol]. HMR_5797, encoded by SLC7A6.
- glycine [extracellular] + isoleucine [cytosol] + Na+ [extracellular] -> glycine [cytosol] + isoleucine [extracellular] + Na+ [cytosol]. HMR_5601, encoded by SLC7A6 or SLC7A5.
- glycine [cytosol] + isoleucine [extracellular] + Na+ [extracellular] -> glycine [extracellular] + isoleucine [cytosol] + Na+ [cytosol]. HMR_5812, encoded by SLC7A6.
- glycine [extracellular] + lysine [cytosol] + Na+ [extracellular] -> glycine [cytosol] + lysine [extracellular] + Na+ [cytosol]. HMR_5827, encoded by SLC7A6.
- glycine [cytosol] + lysine [extracellular] -> glycine [extracellular] + lysine [cytosol]. HMR_5907, encoded by SLC7A9 or SLC7A6 or SLC3A1.
- glycine [extracellular] + Na+ [extracellular] + ornithine [cytosol] -> glycine [cytosol] + Na+ [cytosol] + ornithine [extracellular]. HMR_5829, encoded by SLC7A6.
- glycine [cytosol] + ornithine [extracellular] -> glycine [extracellular] + ornithine [cytosol]. HMR_5939, encoded by SLC7A9 or SLC7A6 or SLC3A1.
- glycine [extracellular] + histidine [cytosol] + Na+ [extracellular] -> glycine [cytosol] + histidine [extracellular] + Na+ [cytosol]. HMR_5830, encoded by SLC7A6.
- D-alanine [cytosol] + glycine [extracellular] <-> D-alanine [extracellular] + glycine [cytosol]. HMR_7644, encoded by SLC7A10 or SLC3A2.
- D-alanine [cytosol] + glutamine [extracellular] <-> D-alanine [extracellular] + glutamine [cytosol]. HMR_7643, encoded by SLC7A10 or SLC3A2.
- D-alanine [extracellular] + H+ [extracellular] -> D-alanine [cytosol] + H+ [cytosol]. HMR_7645, encoded by SLC36A1.
- D-alanine [extracellular] -> D-alanine [cytosol]. HMR_9190, encoded by SLC7A10 or SLC3A2.
- glutamine [cytosol] + leucine [extracellular] + Na+ [extracellular] -> glutamine [extracellular] + leucine [cytosol] + Na+ [cytosol]. HMR_5724, encoded by SLC7A6.
- glutamine [extracellular] + leucine [cytosol] + Na+ [extracellular] -> glutamine [cytosol] + leucine [extracellular] + Na+ [cytosol]. HMR_5625, encoded by SLC7A6 or SLC7A5.
- glutamine [cytosol] + Na+ [extracellular] + proline [extracellular] -> glutamine [extracellular] + Na+ [cytosol] + proline [cytosol]. HMR_5739, encoded by SLC7A6.
- glutamine [extracellular] + Na+ [extracellular] + proline [cytosol] -> glutamine [cytosol] + Na+ [cytosol] + proline [extracellular]. HMR_5626, encoded by SLC7A6 or SLC7A5.
- glutamine [cytosol] + Na+ [extracellular] + valine [extracellular] -> glutamine [extracellular] + Na+ [cytosol] + valine [cytosol]. HMR_5769, encoded by SLC7A6.
- glutamine [extracellular] + Na+ [extracellular] + valine [cytosol] -> glutamine [cytosol] + Na+ [cytosol] + valine [extracellular]. HMR_5628, encoded by SLC7A6 or SLC7A5.
- glutamine [cytosol] + Na+ [extracellular] + threonine [extracellular] -> glutamine [extracellular] + Na+ [cytosol] + threonine [cytosol]. HMR_5784, encoded by SLC7A6 or SLC1A5.
- glutamine [extracellular] + Na+ [extracellular] + threonine [cytosol] -> glutamine [cytosol] + Na+ [cytosol] + threonine [extracellular]. HMR_5629, encoded by SLC7A6 or SLC1A5.
- glutamine [cytosol] + homoserine [extracellular] + Na+ [extracellular] -> glutamine [extracellular] + homoserine [cytosol] + Na+ [cytosol]. HMR_5799, encoded by SLC7A6.
- glutamine [extracellular] + homoserine [cytosol] + Na+ [extracellular] -> glutamine [cytosol] + homoserine [extracellular] + Na+ [cytosol]. HMR_5630, encoded by SLC7A6 or SLC7A5.
- glutamine [cytosol] + isoleucine [extracellular] + Na+ [extracellular] -> glutamine [extracellular] + isoleucine [cytosol] + Na+ [cytosol]. HMR_5814, encoded by SLC7A6.
- glutamine [extracellular] + isoleucine [cytosol] + Na+ [extracellular] -> glutamine [cytosol] + isoleucine [extracellular] + Na+ [cytosol]. HMR_5631, encoded by SLC7A6 or SLC7A5.
- glutamine [cytosol] + lysine [extracellular] -> glutamine [extracellular] + lysine [cytosol]. HMR_5909, encoded by SLC7A9 or SLC7A6 or SLC3A1.
- glutamine [extracellular] + lysine [cytosol] + Na+ [extracellular] -> glutamine [cytosol] + lysine [extracellular] + Na+ [cytosol]. HMR_5837, encoded by SLC7A6.
- glutamine [cytosol] + ornithine [extracellular] -> glutamine [extracellular] + ornithine [cytosol]. HMR_5941, encoded by SLC7A9 or SLC7A6 or SLC3A1.
- glutamine [extracellular] + Na+ [extracellular] + ornithine [cytosol] -> glutamine [cytosol] + Na+ [cytosol] + ornithine [extracellular]. HMR_5839, encoded by SLC7A6.
- glutamine [cytosol] + histidine [extracellular] -> glutamine [extracellular] + histidine [cytosol]. HMR_5957, encoded by SLC7A9 or SLC7A6 or SLC3A1.
- glutamine [extracellular] + histidine [cytosol] + Na+ [extracellular] -> glutamine [cytosol] + histidine [extracellular] + Na+ [cytosol]. HMR_5840, encoded by SLC7A6.
- D-serine [cytosol] + glutamine [extracellular] <-> D-serine [extracellular] + glutamine [cytosol]. HMR_8733, encoded by SLC7A10 or SLC3A2.
- D-serine [cytosol] + glycine [extracellular] <-> D-serine [extracellular] + glycine [cytosol]. HMR_8734, encoded by SLC7A10 or SLC3A2.
- D-serine [extracellular] -> D-serine [cytosol]. HMR 9191, encoded by SLC7A10 or SLC3A2.
- ATP [cytosol] + 3 glycine [cytosol] + H2O [cytosol] -> ADP [cytosol] + 3 glycine [extracellular] + Pi [cytosol]. HMR_7737, encoded by SLC32A1.
- glycine [extracellular] + H+ [extracellular] -> glycine [cytosol] + H+ [cytosol]. HMR_6371, encoded by SLC36A1 or SLC36A4 or SLC36A3 or SLC36A2.
- glycine [extracellular] + H+ [cytosol] + Na+ [extracellular] -> glycine [cytosol] + H+ [extracellular] + Na+ [cytosol]. HMR_9606, encoded by SLC38A5.
- chloride [extracellular] + glycine [extracellular] + Na+ [extracellular] -> chloride [cytosol] + glycine [cytosol] + Na+ [cytosol]. HMR_9616, encoded by SLC6A5 or SLC6A9.
- histidine [extracellular] + serine [cytosol] -> histidine [cytosol] + serine [extracellular]. HMR_5958, encoded by SLC7A9 or SLC7A6 or SLC3A1.
- histidine [cytosol] + Na+ [extracellular] + serine [extracellular] -> histidine [extracellular] + Na+ [cytosol] + serine [cytosol]. HMR_5845, encoded by SLC7A6.
- histidine [extracellular] + methionine [cytosol] -> histidine [cytosol] + methionine [extracellular]. HMR_5959, encoded by SLC7A9 or SLC7A6 or SLC3A1.
- histidine [cytosol] + methionine [extracellular] + Na+ [extracellular] -> histidine [extracellular] + methionine [cytosol] + Na+ [cytosol]. HMR_5850, encoded by SLC7A6.
- histidine [extracellular] + tryptophan [cytosol] -> histidine [cytosol] + tryptophan [extracellular]. HMR_5960, encoded by SLC7A9 or SLC7A6 or SLC3A1.
- histidine [cytosol] + Na+ [extracellular] + tryptophan [extracellular] -> histidine [extracellular] + Na+ [cytosol] + tryptophan [cytosol]. HMR_5855, encoded by SLC7A6.
- histidine [extracellular] + phenylalanine [cytosol] -> histidine [cytosol] + phenylalanine [extracellular]. HMR_5961, encoded by SLC7A9 or SLC7A6 or SLC3A1.
- histidine [cytosol] + Na+ [extracellular] + phenylalanine [extracellular] -> histidine [extracellular] + Na+ [cytosol] + phenylalanine [cytosol]. HMR_5860, encoded by SLC7A6.
- histidine [extracellular] + tyrosine [cytosol] -> histidine [cytosol] + tyrosine [extracellular]. HMR_5962, encoded by SLC7A9 or SLC7A6 or SLC3A1.
- histidine [cytosol] + Na+ [extracellular] + tyrosine [extracellular] -> histidine [extracellular] + Na+ [cytosol] + tyrosine [cytosol]. HMR_5865, encoded by SLC7A6.
- histidine [extracellular] + leucine [cytosol] -> histidine [cytosol] + leucine [extracellular]. HMR_5964, encoded by SLC7A9 or SLC7A6 or SLC3A1.
- histidine [cytosol] + leucine [extracellular] + Na+ [extracellular] -> histidine [extracellular] + leucine [cytosol] + Na+ [cytosol]. HMR_5875, encoded by SLC7A6.
- histidine [extracellular] + proline [cytosol] -> histidine [cytosol] + proline [extracellular]. HMR_5965, encoded by SLC7A9 or SLC7A6 or SLC3A1.
- histidine [cytosol] + Na+ [extracellular] + proline [extracellular] -> histidine [extracellular] + Na+ [cytosol] + proline [cytosol]. HMR_5880, encoded by SLC7A6.
- histidine [extracellular] + valine [cytosol] -> histidine [cytosol] + valine [extracellular]. HMR_5967, encoded by SLC7A9 or SLC7A6 or SLC3A1.
- histidine [cytosol] + Na+ [extracellular] + valine [extracellular] -> histidine [extracellular] + Na+ [cytosol] + valine [cytosol]. HMR_5890, encoded by SLC7A6.
- histidine [extracellular] + threonine [cytosol] -> histidine [cytosol] + threonine [extracellular]. HMR_5968, encoded by SLC7A9 or SLC7A6 or SLC3A1.
- histidine [cytosol] + Na+ [extracellular] + threonine [extracellular] -> histidine [extracellular] + Na+ [cytosol] + threonine [cytosol]. HMR_5895, encoded by SLC7A6.
- histidine [extracellular] + homoserine [cytosol] -> histidine [cytosol] + homoserine [extracellular]. HMR_5969, encoded by SLC7A9 or SLC7A6 or SLC3A1.
- histidine [cytosol] + homoserine [extracellular] + Na+ [extracellular] -> histidine [extracellular] + homoserine [cytosol] + Na+ [cytosol]. HMR_5900, encoded by SLC7A6.
- histidine [extracellular] + isoleucine [cytosol] -> histidine [cytosol] + isoleucine [extracellular]. HMR_5970, encoded by SLC7A9 or SLC7A6 or SLC3A1.
- histidine [cytosol] + isoleucine [extracellular] + Na+ [extracellular] -> histidine [extracellular] + isoleucine [cytosol] + Na+ [cytosol]. HMR_5905, encoded by SLC7A6.
- H+ [cytosol] + histidine [extracellular] + Na+ [extracellular] -> H+ [extracellular] + histidine [cytosol] + Na+ [cytosol]. HMR_6384, encoded by SLC38A5 or ENSG00000087916 or SLC38A2.
- chloride [extracellular] + histidine [extracellular] + 2 Na+ [extracellular] -> chloride [cytosol] + histidine [cytosol] + 2 Na+ [cytosol]. HMR 9593, encoded by ENSG00000087916 or SLC6A9.
- isoleucine [cytosol] + serine [extracellular] <-> isoleucine [extracellular] + serine [cytosol]. HMR_5511, encoded by SLC7A5.